GCA_003697165.2 (dienerlab/2026_strain_course): glycerol-3-phosphate to hydrogen peroxide electron transport
Organism: an organism or community that the file does not name
7 reactions and 3 genes.

1. glycerol-3-phosphate dehydrogenase (menaquinone 7), EC 1.1.5.3
   Glycerol-3-phosphate + Menaquinone 7 → Glycerone-phosphate + mql7  (cytosol)
   Genes: CP033092_2_1597 and CP033092_2_1598 and CP033092_2_1599

2. sn-glycerol 3-phosphate:ubiquinone-8 oxidoreductase, EC 1.1.5.3
   Glycerol-3-phosphate + Ubiquinone-8 → Glycerone-phosphate + Ubiquinol-8  (cytosol)
   Genes: CP033092_2_1597 and CP033092_2_1598 and CP033092_2_1599

3. glycerol-3-phosphate dehydrogenase (menaquinone-8), EC 1.1.5.3
   Glycerol-3-phosphate + Menaquinone 8 → Glycerone-phosphate + Menaquinol 8  (cytosol)
   Genes: CP033092_2_1597 and CP033092_2_1598 and CP033092_2_1599

4. anaerobic glycerol-3-phosphate dehydrogenase, EC 1.1.5.3
   Glycerol-3-phosphate + 2-Demethylmenaquinone 8 → Glycerone-phosphate + 2-Demethylmenaquinol 8  (cytosol)
   Genes: CP033092_2_1597 and CP033092_2_1598 and CP033092_2_1599

5. glycerol-3-phosphate dehydrogenase (methylmenaquinone 7), EC 1.1.5.3
   Glycerol-3-phosphate + methylmenaquinone 7 → Glycerone-phosphate + methymenaquinol 7  (cytosol)
   Genes: CP033092_2_1597 and CP033092_2_1598 and CP033092_2_1599

6. sn-glycerol 3-phosphate:ubiquinone oxidoreductase, EC 1.1.5.3
   Glycerol-3-phosphate + Q → Glycerone-phosphate + QH2  (cytosol)
   Genes: CP033092_2_1597 and CP033092_2_1598 and CP033092_2_1599

7. sn-glycerol 3-phosphate:quinone oxidoreductase, EC 1.1.5.3
   Glycerol-3-phosphate + Chinone → Glycerone-phosphate + Quinol  (cytosol)
   Genes: CP033092_2_1597 and CP033092_2_1598 and CP033092_2_1599